One subsystem of Path2Models BMID000000142817, a genome-scale metabolic model of Helicobacter pylori Rif2: 5 reactions and 10 genes.
The model assigns no subsystems; reactions are grouped by the KEGG pathway of their KEGG reaction, so a group may be only a fragment of its pathway. Arrows are two-way because the pipeline did not curate directions.

reaction | equation | compartment | EC | gene rule | PMID
succinyl-CoA:acetoacetate CoA-transferase | acetoacetate + succinyl-CoA(5-) <-> acetoacetyl-CoA(4-) + succinate(2-) | intracellular | 2.8.3.5 | C730_03565 or C730_03570 | -
Acetyl-CoA:acetyl-CoA C-acetyltransferase | CoA + acetoacetyl-CoA(4-) <-> 2 acetyl-CoA(4-) | intracellular | 2.3.1.16, 2.3.1.9 | C730_03560 | -
pyruvate:ferredoxin 2-oxidoreductase (CoA-acetylating) | H(+) + CO(2) + reduced ferredoxin + acetyl-CoA(4-) <-> CoA + oxidized ferredoxin + pyruvate | intracellular | 1.2.7.-, 1.2.7.1 | C730_05715 or C730_05720 or C730_05725 or C730_05730 | -
Acetyl-CoA:formate C-acetyltransferase | CoA + pyruvate <-> acetyl-CoA(4-) + formate | intracellular | 1.97.1.4, 2.3.1.54 | C730_05715 or C730_05720 or C730_05725 or C730_05730 | -
Succinate:ubiquinone oxidoreductase | succinate(2-) + Ubiquinone <-> Ubiquinol + fumarate(2-) | intracellular | 1.3.5.1 | C730_00950 or C730_00955 or C730_00960 | -

Subsystem: Butanoate metabolism